Peptidoglycan biosynthesis in Metallosphaera sedula (strain ATCC 51363 / DSM 5348)
Subsystem of Path2Models BMID000000141490, a genome-scale metabolic model of Metallosphaera sedula (strain ATCC 51363 / DSM 5348). It holds 1 reaction and 2 genes.
The model assigns no subsystems; reactions are grouped by the KEGG pathway of their KEGG reaction, so a group may be only a fragment of its pathway. Arrows are two-way because the pipeline did not curate directions.

- H2O + Undecaprenyl diphosphate ⇌ H(+) + ditrans,octacis-undecaprenyl phosphate + phosphate in the intracellular. undecaprenyl-diphosphate phosphohydrolase (EC 3.6.1.27), encoded by MetaCyc_GH1O_439_MONOMER or MetaCyc_GH1O_1027_MONOMER. KEGG R05627.

Genes: MetaCyc_GH1O_439_MONOMER, MetaCyc_GH1O_1027_MONOMER